One subsystem of AGORA2 Streptococcus agalactiae LMG 15083, a genome-scale metabolic model of Streptococcus agalactiae LMG 15083, version 2.01: 10 reactions and 18 genes.

- 2-Hydroxybutyrate + NAD+ <-> 2-Oxobutanoate + H+ + NADH in the cytosol. 2-Hydroxybutyrate:NAD+ Oxidoreductase (EC 1.1.1.27), encoded by WP_000197055.1 or SAG0082_RS0103005 or SAG0082_RS0110715 or QOR44_RS04470 [WP_000127487.1].
- 2-Oxobutanoate + CoA -> Formate + Propanoyl-CoA in the cytosol. 2-Oxobutanoate formate lyase (EC 2.3.1.54), encoded by SAG0082_RS0102520 or SAG0082_RS0107875.
- choloyl-CoA(4-) + Propanoyl-CoA <-> 3alpha,7alpha,12alpha-trihydroxy-24-oxo-5beta-cholestan-26-oyl-CoA(4-) + CoA in the cytosol. Propanoyl-CoA:acetyl-CoA C-acyltransferase, encoded by WP_000136503.1.
- phosphate + Propanoyl-CoA -> CoA + Propanoyl phosphate in the cytosol. Phosphate acetyltransferase (EC 2.3.1.8), encoded by WP_032455489.1 or SAG0082_RS0106545.
- ADP + Propanoyl phosphate <-> ATP + Propionate in the cytosol. Propionate kinase (EC 2.7.2.1), encoded by WP_000047534.1 or SAG0082_RS0101510.
- (S)-methylmalonyl-CoA(5-) + Pyruvate <-> Oxaloacetate + Propanoyl-CoA in the cytosol. S 2 Methyl 3 oxopropanoyl CoA pyruvate carboxyltransferase, encoded by WP_001016473.1 or SAG0082_RS0106765.
- Malonyl-CoA + Pyruvate <-> Acetyl-CoA + Oxaloacetate in the cytosol. Malonyl CoA pyruvate carboxytransferase, encoded by SAG0082_RS0106765 or WP_001016473.1.
- Acetoacetate + ATP + CoA -> Acetoacetyl-CoA + AMP + Diphosphate in the cytosol. Acetoacetyl Coenzyme A:Acetate Coa-Transferase (EC 6.2.1.16), encoded by unknown gene and (QOR44_RS02590 [WP_000894050.1] or SAG0082_RS0108630).
- ATP + H+ + Isobutyrate, 2-Methylpropanoate <-> 2-Methylpropanoyl phosphate + ADP in the cytosol. ATP:branched-chain-fatty-acid 1-phosphotransferase, encoded by QOR44_RS01920 [WP_000869695.1].
- CoA + 3-oxopropanoate + NADP+ <-> H+ + Malonyl-CoA + NADPH in the cytosol. 3-Oxopropanoate:NADP+ oxidoreductase (decarboxylating, CoA-acetylating), encoded by SAG0082_RS0106730 or WP_000542450.1.

Genes: WP_000197055.1, SAG0082_RS0103005, SAG0082_RS0110715, QOR44_RS04470, QOR44_RS02590, SAG0082_RS0108630, QOR44_RS01920, SAG0082_RS0106765, WP_001016473.1, SAG0082_RS0106730, WP_000542450.1, SAG0082_RS0102520, SAG0082_RS0107875, WP_000047534.1, SAG0082_RS0101510, WP_000136503.1, WP_032455489.1, SAG0082_RS0106545

Subsystem: Propanoate metabolism